Streptomycin biosynthesis in Haemophilus haemolyticus
Subsystem of 726.440 (emmamglass/PATHGENN), a genome-scale metabolic model of Haemophilus haemolyticus. It holds 3 reactions and 3 genes.
The model file names no subsystems; reactions are grouped by the subsystem or pathway that their identifiers have in BiGG, VMH, KEGG or MetaCyc, so a group may be only a fragment of its pathway.
Gene identifiers with a prefix, such as hif:HIBPF_14371, appear to be sequence matches in KEGG and can belong to other species.

1. Dtdp-Glucose 4,6-Dehydratase, EC 4.2.1.46
   dTDPglucose -> dTDP-4-oxo-6-deoxy-D-glucose + H2O  (cytosol)
   Genes: hif:HIBPF_14371

2. Myo-Inositol-1(Or 4)-Monophosphatase, EC 3.1.3.25
   Inositol 3-phosphate + H2O -> Phosphate + L-Inositol  (cytosol)
   Genes: hhz:NCTC10839_01848

3. Hexokinase, EC 2.7.1.1, 2.7.1.2
   ATP + D-Glucose <-> ADP + H+ + D-glucose-6-phosphate  (cytosol)
   Genes: jag:GJA_2998

Genes: hif:HIBPF_14371, hhz:NCTC10839_01848, jag:GJA_2998